De Novo Triacylglycerol Biosynthesis TG(18:2(9Z,12Z)/22:4(7Z,10Z,13Z,16Z)/18:4(6Z,9Z,12Z,15Z)) (SMP0173068)

Organism: Rattus norvegicus
Category: Metabolite Pathway / Metabolic
Propagated by homology from SMP0024335

Reactions among these elements
1. Dihydroxyacetone phosphate + NADH => Glycerol 3-phosphate + NAD; catalyst: Glycerol-3-phosphate dehydrogenase [NAD(+)], cytoplasmic
2. Linoleoyl-CoA + Glycerol 3-phosphate => Coenzyme A + LysoPA(18:2(9Z,12Z)/0:0); catalyst: Glycerol-3-phosphate acyltransferase (Gpat2), glycerol-3-phosphate acyltransferase
3. LysoPA(18:2(9Z,12Z)/0:0) + Adrenoyl-CoA => Coenzyme A + PA(18:2(9Z,12Z)/22:4(7Z,10Z,13Z,16Z)); catalyst: 1-Acyl-sn-glycerol-3-phosphate acyltransferase
4. PA(18:2(9Z,12Z)/22:4(7Z,10Z,13Z,16Z)) + Water => DG(18:2(9Z,12Z)/22:4(7Z,10Z,13Z,16Z)/0:0) + Phosphate; catalyst: Phosphatidate phosphatase
5. DG(18:2(9Z,12Z)/22:4(7Z,10Z,13Z,16Z)/0:0) + Stearidonoyl-CoA => TG(18:2(9Z,12Z)/22:4(7Z,10Z,13Z,16Z)/18:4(6Z,9Z,12Z,15Z)) + Coenzyme A; catalyst: Diacylglycerol O-acyltransferase

Proteins
Glycerol-3-phosphate dehydrogenase [NAD(+)], cytoplasmic (Gpd1, Q5I0F4)

Metabolites
Adrenoyl-CoA; Coenzyme A; DG(18:2(9Z,12Z)/22:4(7Z,10Z,13Z,16Z)/0:0); Dihydroxyacetone phosphate; Glycerol 3-phosphate; Hydrogen Ion; Linoleoyl-CoA; LysoPA(18:2(9Z,12Z)/0:0); NAD; NADH; PA(18:2(9Z,12Z)/22:4(7Z,10Z,13Z,16Z)); Phosphate; Stearidonoyl-CoA; TG(18:2(9Z,12Z)/22:4(7Z,10Z,13Z,16Z)/18:4(6Z,9Z,12Z,15Z)); Water

Description
A triglyceride (TG, triacylglycerol, TAG, or triacylglyceride) is an ester derived from glycerol and three fatty acids. Triglycerides are the main constituents of body fat in humans and other animals, as well as vegetable fat. They are also present in the blood to enable the bidirectional transference of adipose fat and blood glucose from the liver, and are a major component of human skin oils. (Wikipedia) De novo biosynthesis of triglycerides is also known as the phosphatidic acid pathway, and it is mainly associated with the liver and adipose tissue. All membrane-localized enzymes are coloured dark green in the image. First, dihydroxyacetone phosphate (or glycerone phosphate) from glycolysis is used by the cytosolic enzyme glycerol-3-phosphate dehydrogenase [NAD(+)] to synthesize sn-glycerol 3-phosphate. Second, the mitochondrial outer membrane enzyme glycerol-3-phosphate acyltransferase esterifies an acyl-group to the sn-1 position of sn-glycerol 3-phosphate to form 1-acyl-sn-glycerol 3-phosphate (lysophosphatidic acid or LPA). The next three steps are localized to the endoplasmic reticulum membrane. The enzyme 1-acyl-sn-glycerol-3-phosphate acyltransferase converts LPA into phosphatidic acid (1,2-diacyl-sn-glycerol 3-phosphate) by esterifying an acyl-group to the sn-2 position of the glycerol backbone. Next, magnesium-dependent phosphatidate phosphatase catalyzes the conversion of phosphatidic acid into diacylglycerol. Last, the enzyme diacylglycerol O-acyltransferase synthesizes triacylglycerol from diacylglycerol and a fatty acyl-CoA.

References
PMID 15057822, PMID 22673903